Path2Models BMID000000141524: alpha-Linolenic acid metabolism
Organism: Thiomonas intermedia (strain K12)
9 reactions and 12 genes.
The model assigns no subsystems; reactions are grouped by the KEGG pathway of their KEGG reaction, so a group may be only a fragment of its pathway. Arrows are two-way because the pipeline did not curate directions.

1. R07899, EC 2.3.1.16
   CoA + OPC4-3-ketoacyl-CoA <-> acetyl-CoA(4-) + jasmonoyl-CoA  (intracellular)
   Genes: Tint_2600 or MetaCyc_GH6C_1613_MONOMER

2. R07895, EC 2.3.1.16
   CoA + OPC6-3-ketoacyl-CoA <-> acetyl-CoA(4-) + OPC4-CoA  (intracellular)
   Genes: Tint_2600 or MetaCyc_GH6C_1613_MONOMER

3. R07891, EC 2.3.1.16
   CoA + OPC8-3-ketoacyl-CoA <-> acetyl-CoA(4-) + OPC6-CoA  (intracellular)
   Genes: Tint_2600 or MetaCyc_GH6C_1613_MONOMER

4. R07889, EC 4.2.1.17, 4.2.1.74
   H2O + OPC8-trans-2-enoyl-CoA <-> OPC8-3-hydroxyacyl-CoA  (intracellular)
   Genes: MetaCyc_GH6C_303_MONOMER or MetaCyc_GH6C_696_MONOMER or MetaCyc_GH6C_1322_MONOMER or MetaCyc_GH6C_2638_MONOMER or MetaCyc_GH6C_2763_MONOMER or MetaCyc_GH6C_3055_MONOMER or MetaCyc_GH6C_3057_MONOMER

5. R07890, EC 1.1.1.211, 1.1.1.35
   H(+) + NADH(2-) + OPC8-3-ketoacyl-CoA <-> OPC8-3-hydroxyacyl-CoA + NAD(+)  (intracellular)
   Genes: MetaCyc_GH6C_1614_MONOMER or MetaCyc_GH6C_2640_MONOMER or MetaCyc_GH6C_3054_MONOMER

6. R07894, EC 1.1.1.211, 1.1.1.35
   H(+) + NADH(2-) + OPC6-3-ketoacyl-CoA <-> OPC6-3-hydroxyacyl-CoA + NAD(+)  (intracellular)
   Genes: MetaCyc_GH6C_1614_MONOMER or MetaCyc_GH6C_2640_MONOMER or MetaCyc_GH6C_3054_MONOMER

7. R07893, EC 4.2.1.17, 4.2.1.74
   H2O + OPC6-trans-2-enoyl-CoA <-> OPC6-3-hydroxyacyl-CoA  (intracellular)
   Genes: MetaCyc_GH6C_303_MONOMER or MetaCyc_GH6C_696_MONOMER or MetaCyc_GH6C_1322_MONOMER or MetaCyc_GH6C_2638_MONOMER or MetaCyc_GH6C_2763_MONOMER or MetaCyc_GH6C_3055_MONOMER or MetaCyc_GH6C_3057_MONOMER

8. R07898, EC 1.1.1.211, 1.1.1.35
   H(+) + NADH(2-) + OPC4-3-ketoacyl-CoA <-> OPC4-3-hydroxyacyl-CoA + NAD(+)  (intracellular)
   Genes: MetaCyc_GH6C_1614_MONOMER or MetaCyc_GH6C_2640_MONOMER or MetaCyc_GH6C_3054_MONOMER

9. R07897, EC 4.2.1.17, 4.2.1.74
   H2O + OPC4-trans-2-enoyl-CoA <-> OPC4-3-hydroxyacyl-CoA  (intracellular)
   Genes: MetaCyc_GH6C_303_MONOMER or MetaCyc_GH6C_696_MONOMER or MetaCyc_GH6C_1322_MONOMER or MetaCyc_GH6C_2638_MONOMER or MetaCyc_GH6C_2763_MONOMER or MetaCyc_GH6C_3055_MONOMER or MetaCyc_GH6C_3057_MONOMER